Terpenoid backbone biosynthesis in an organism or community that the file does not name
Subsystem of nvulgaris (SophiaSantos/DesignOptimizationMicrobialCommunities), a genome-scale metabolic model of an organism or community that the file does not name. It holds 3 reactions.
The model file names no subsystems; reactions are grouped by the subsystem or pathway that their identifiers have in BiGG, VMH, KEGG or MetaCyc, so a group may be only a fragment of its pathway.

1. Dimethylallyldiphosphate+2Oxidizedferredoxin+H2O<=>1-Hydroxy-2-methyl-2-butenyl4-diphosphate+2Reducedferredoxin+2H+ (R08210_C4__cytop)
   dmpp_Dimethylallyl diphosphate_C5H12O7P2 + 2 fdxox_Oxidized ferredoxin_null + h2o H2O <=> h2mb4p_1-Hydroxy-2-methyl-2-butenyl 4-diphosphate_C5H12O8P2 + 2 fdxrd_Reduced ferredoxin_null + 2 h H+  (CYTOPLASMIC)

2. 1-Hydroxy-2-methyl-2-butenyl4-diphosphate+2Reducedferredoxin+2H+<=>Isopentenyldiphosphate+2Oxidizedferredoxin+H2O (R05884_C4__cytop)
   h2mb4p_1-Hydroxy-2-methyl-2-butenyl 4-diphosphate_C5H12O8P2 + 2 fdxrd_Reduced ferredoxin_null + 2 h H+ <=> ipdp_Isopentenyl diphosphate_C5H12O7P2 + 2 fdxox_Oxidized ferredoxin_null + h2o H2O  (CYTOPLASMIC)

3. Isopentenyldiphosphate<=>Dimethylallyldiphosphate (R01123_C4__cytop)
   ipdp_Isopentenyl diphosphate_C5H12O7P2 <=> dmpp_Dimethylallyl diphosphate_C5H12O7P2  (CYTOPLASMIC)